# DNA replication - Streptomyces sp. CCM_MD2014
KEGG pathway strd03030
Organism: Streptomyces sp. CCM_MD2014 (Prokaryotes > Bacteria > Actinomycetota > Streptomyces)
The steps and any description are KEGG's general ones. This genome's genes are matched to them by orthology.
Class: Genetic Information Processing > Replication and repair

A complex network of interacting proteins and enzymes is required for DNA replication. Generally, DNA replication follows a multistep enzymatic pathway. At the DNA replication fork, a DNA helicase (DnaB or MCM complex) precedes the DNA synthetic machinery and unwinds the duplex parental DNA in cooperation with the SSB or RPA. On the leading strand, replication occurs continuously in a 5 to 3 direction, whereas on the lagging strand, DNA replication occurs discontinuously by synthesis and joining of short Okazaki fragments. In prokaryotes, the leading strand replication apparatus consists of a DNA polymerase (pol III core), a sliding clamp (beta), and a clamp loader (gamma delta complex). The DNA primase (DnaG) is needed to form RNA primers. Normally, during replication of the lagging-strand DNA template, an RNA primer is removed either by an RNase H or by the 5 to 3 exonuclease activity of DNA pol I, and the DNA ligase joins the Okazaki fragments. In eukaryotes, three DNA polymerases (alpha, delta, and epsilon) have been identified. DNA primase forms a permanent complex with DNA polymerase alpha. PCNA and RFC function as a clamp and a clamp loader. FEN 1 and RNase H1 remove the RNA from the Okazaki fragments and DNA ligase I joins the DNA.

Genes
* NI25_31545: DNA polymerase III subunit epsilon [K02342; EC 2.7.7.7]
* NI25_08945: DNA polymerase III subunit epsilon [K02342; EC 2.7.7.7]
* NI25_20280: DNA polymerase III subunit epsilon [K02342; EC 2.7.7.7]
* NI25_30070: DNA polymerase III subunit epsilon [K02342; EC 2.7.7.7]
* NI25_01395: DNA polymerase III [K02342; EC 2.7.7.7]
* NI25_28855: DNA polymerase III subunit alpha [K02337; EC 2.7.7.7]
* NI25_20045: DNA polymerase III subunit gamma/tau [K02343; EC 2.7.7.7]
* NI25_17315: DNA polymerase III subunit delta' [K02341; EC 2.7.7.7]
* NI25_26240: hypothetical protein [K02340; EC 2.7.7.7]
* NI25_19200: DNA polymerase III subunit beta [K02338; EC 2.7.7.7]
* NI25_19365: helicase DnaB [K02314; EC 5.6.2.3]
* NI25_26660: DNA primase [K02316; EC 2.7.7.101]
* NI25_19345: single-stranded DNA-binding protein [K03111]
* NI25_25585: single-stranded DNA-binding protein [K03111]
* NI25_34755: ribonuclease HI [K03469; EC 3.1.26.4]
* NI25_10160: ribonuclease HII [K03470; EC 3.1.26.4]
* NI25_29155: DNA polymerase I [K02335; EC 2.7.7.7]
* NI25_35820: DNA ligase [K01972; EC 6.5.1.2]
* NI25_11750: NAD-dependent DNA ligase LigA [K01972; EC 6.5.1.2]
